Arginine and proline metabolism in Yersinia pseudotuberculosis serotype I (strain IP32953)
Subsystem of Path2Models BMID000000141661, a genome-scale metabolic model of Yersinia pseudotuberculosis serotype I (strain IP32953). It holds 52 reactions and 40 genes.
The model assigns no subsystems; reactions are grouped by the KEGG pathway of their KEGG reaction, so a group may be only a fragment of its pathway. Arrows are two-way because the pipeline did not curate directions.

reaction | equation | compartment | EC | gene rule | PMID
MNXR5297_i: Urea amidohydrolase | 2 H(+) + urea + H2O <-> CO(2) + 2 NH4(+) | intracellular | 3.5.1.5 | YPTB2942 or YPTB2943 or YPTB2944 | -
MNXR484_i: S-adenosyl-L-methionine carboxy-lyase [(5-deoxy-5-adenosyl)(3-aminopropyl)methylsulfonium-forming] | H(+) + S-adenosyl-L-methionine <-> CO(2) + S-adenosylmethioninaminium | intracellular | 4.1.1.50 | YPTB0719 | -
MNXR4892_i: S-adenosylmethioninamine:putrescine 3-aminopropyltransferase | H(+) + spermidine(3+) + 5'-S-methyl-5'-thioadenosine <-> putrescine + S-adenosylmethioninaminium | intracellular | 2.5.1.16 | YPTB0720 | -
MNXR4895_i: S-adenosylmethioninamine:spermidine 3-aminopropyltransferase | H(+) + 5'-S-methyl-5'-thioadenosine + spermine(4+) <-> spermidine(3+) + S-adenosylmethioninaminium | intracellular | 2.5.1.16, 2.5.1.22 | YPTB0720 | -
MNXR6619_i: N-Carbamoylputrescine amidohydrolase | 2 H(+) + N-carbamoylputrescinium(1+) + H2O <-> putrescine + CO(2) + NH4(+) | intracellular | 3.5.1.53 | YPTB3210 | -
MNXR778_i: L-arginine carboxy-lyase (agmatine-forming) | H(+) + L-argininium(1+) <-> CO(2) + agmatinium(2+) | intracellular | 4.1.1.19 | YPTB1241 or YPTB3202 | -
MNXR6639_i: Agmatine iminohydrolase | H2O + agmatinium(2+) <-> N-carbamoylputrescinium(1+) + NH4(+) | intracellular | 3.5.3.12 | YPTB3211 | -
MNXR33333_i: L-Glutamate:NADP+ oxidoreductase (deaminating) | H2O + NADP(+) + L-glutamate <-> H(+) + NH4(+) + 2-oxoglutarate + NADPH | intracellular | 1.4.1.13, 1.4.1.2, 1.4.1.3, 1.4.1.4 | YPTB3813 or YPTB1434 or YPTB3502 or YPTB3503 | -
MNXR30610_i: N2-Acetyl-L-ornithine:2-oxoglutarate aminotransferase | 2-oxoglutarate + N(2)-acetyl-L-ornithine zwitterion <-> 2-acetamido-5-oxopentanoate + L-glutamate | intracellular | 2.6.1.11 | YPTB3731 | -
MNXR571_i: N-acetyl-L-glutamate-5-semialdehyde:NADP+ 5-oxidoreductase (phosphrylating) | H(+) + N-acetyl-L-gamma-glutamyl phosphate(3-) + NADPH <-> 2-acetamido-5-oxopentanoate + NADP(+) + phosphate | intracellular | 1.2.1.38 | YPTB0110 | -
MNXR32829_i: (S)-1-pyrroline-5-carboxylate:NADP+ oxidoreductase | 2 H2O + (S)-1-pyrroline-5-carboxylate + NADP(+) <-> H(+) + NADPH + L-glutamate | intracellular | 1.5.1.12 | YPTB1723 | -
MNXR32767_i: L-Glutamate:ammonia ligase (ADP-forming) | H(+) + L-glutamine zwitterion + ADP + phosphate <-> NH4(+) + ATP + L-glutamate | intracellular | 6.3.1.2 | YPTB0024 or YPTB1937 or YPTB3221 | -
MNXR32746_i: L-Glutamine amidohydrolase | H2O + L-glutamine zwitterion <-> NH4(+) + L-glutamate | intracellular | 1.4.1.13, 1.4.7.1, 3.5.1.2, 3.5.1.38, 4.3.3.6, 6.3.5.4, 6.3.5.5 | YPTB1937 or YPTB3221 or YPTB0024 | -
MNXR32068_i: (S)-1-pyrroline-5-carboxylate:NAD+ oxidoreductase | 2 H2O + (S)-1-pyrroline-5-carboxylate + NAD(+) <-> H(+) + NADH(2-) + L-glutamate | intracellular | 1.5.1.-, 1.5.1.12 | YPTB1723 | -
MNXR30582_i: acetyl-CoA:L-glutamate N-acetyltransferase | H(+) + CoA + N-acetyl-L-glutamate(2-) <-> acetyl-CoA(4-) + L-glutamate | intracellular | 2.1.4.1, 2.3.1.1 | YPTB3023 | -
MNXR4515_i: acetyl-CoA:putrescine N-acetyltransferase | H(+) + N-acetylputrescinium + CoA <-> putrescine + acetyl-CoA(4-) | intracellular | 2.3.1.57 | YPTB2797 | -
MNXR3986_i: L-ornithine carboxy-lyase (putrescine-forming) | H(+) + L-ornithinium(1+) <-> putrescine + CO(2) | intracellular | 4.1.1.17 | YPTB3232 | -
MNXR4763_i: N2-succinyl-L-arginine iminohydrolase (decarboxylating) | 2 H(+) + N(2)-(3-carboxylatopropionyl)-L-arginine(1-) + 2 H2O <-> N(2)-succinyl-L-ornithinate(1-) + CO(2) + 2 NH4(+) | intracellular | 2.6.1.69, 3.5.3.23 | YPTB1962 | -
MNXR3985_i: L-ornithine ammonia-lyase (cyclizing; L-proline-forming) | L-ornithinium(1+) <-> L-proline + NH4(+) | intracellular | 4.3.1.12 | YPTB3900 | -
MNXR5481_i: Creatinine iminohydrolase | H(+) + creatinine + H2O <-> NH4(+) + N-methylhydantoin | intracellular | 3.5.4.1, 3.5.4.21 | YPTB3739 | -
MNXR32818_i: L-glutamate:NAD+ oxidoreductase (deaminating) | H2O + NAD(+) + L-glutamate <-> H(+) + NADH(2-) + NH4(+) + 2-oxoglutarate | intracellular | 1.4.1.2, 1.4.1.3, 1.4.1.4 | YPTB3813 or YPTB1434 or YPTB3502 or YPTB3503 | -
MNXR59766_i: L-erythro-4-hydroxyglutamate:2-oxoglutarate aminotransferase | 2-oxoglutarate + 4-hydroxy-L-glutamate(1-) <-> L-glutamate + D-4-hydroxy-2-oxoglutarate | intracellular | 2.6.1.1, 2.6.1.23 | YPTB1434 | -
MNXR56317_i: D-4-Hydroxy-2-oxoglutarate glyoxylate-lyase | pyruvate + glyoxylate <-> D-4-hydroxy-2-oxoglutarate | intracellular | 4.1.1.3, 4.1.2.14, 4.1.3.16 | YPTB2050 | -
MNXR59767_i: D-Aspartate:2-oxoglutarate aminotransferase | 4-hydroxy-L-glutamate(1-) + oxaloacetate <-> D-4-hydroxy-2-oxoglutarate + D-aspartate(1-) | intracellular | 2.6.1.21 | YPTB1434 | -
MNXR32423_i: N2-succinyl-L-ornithine:2-oxoglutarate 5-aminotransferase | N(2)-succinyl-L-ornithinate(1-) + 2-oxoglutarate <-> N-succinyl-L-glutamic 5-semialdehyde(2-) + L-glutamate | intracellular | 2.6.1.81 | YPTB1959 | -
MNXR32394_i: N-succinyl-L-glutamate amidohydrolase | succinate(2-) + L-glutamate <-> N-(3-carboxylatopropanoyl)-L-glutamate(3-) + H2O | intracellular | 3.5.1.96 | YPTB1963 | -
MNXR4831_i: N-succinyl-L-glutamate 5-semialdehyde:NAD+ oxidoreductase | 2 H(+) + NADH(2-) + N-(3-carboxylatopropanoyl)-L-glutamate(3-) <-> N-succinyl-L-glutamic 5-semialdehyde(2-) + H2O + NAD(+) | intracellular | 1.2.1.71 | YPTB1961 | -
MNXR4062_i: L-Proline:NAD+ 5-oxidoreductase | H(+) + H(+) + NADH(2-) + (S)-1-pyrroline-5-carboxylate <-> L-proline + NAD(+) | intracellular | 1.5.1.2, 1.5.99.8 | YPTB3214 or YPTB1723 | -
MNXR3011_i: trans-4-Hydroxy-L-proline:NAD+ 5-oxidoreductase | H(+) + H(+) + NADH(2-) + 1-pyrroline-3-hydroxy-5-carboxylate <-> NAD(+) + trans-4-hydroxy-L-proline zwitterion | intracellular | 1.5.1.12, 1.5.1.2 | YPTB3214 | -
MNXR3012_i: trans-4-Hydroxy-L-proline:NADP+ 5-oxidoreductase | H(+) + H(+) + NADPH + 1-pyrroline-3-hydroxy-5-carboxylate <-> NADP(+) + trans-4-hydroxy-L-proline zwitterion | intracellular | 1.5.1.12, 1.5.1.2 | YPTB3214 | -
MNXR59472_i: trans-4-Hydroxy-L-proline:(acceptor) oxidoreductase | H(+) + FADH2 + 1-pyrroline-3-hydroxy-5-carboxylate <-> trans-4-hydroxy-L-proline zwitterion + FAD | intracellular | 1.5.-.-, 1.5.1.12, 1.5.99.8 | YPTB3214 | -
MNXR55820_i: L-Proline:NADP+ 5-oxidoreductase | 2 H(+) + (S)-1-pyrroline-5-carboxylate + NADPH <-> L-proline + NADP(+) | intracellular | 1.5.1.2 | YPTB3214 or YPTB1723 | -
MNXR26535_i: L-1-Pyrroline-3-hydroxy-5-carboxylate:NADP+ oxidoreductase | 2 H2O + NADP(+) + 1-pyrroline-3-hydroxy-5-carboxylate <-> H(+) + 4-hydroxy-L-glutamate(1-) + NADPH | intracellular | 1.5.1.12 | YPTB1723 | -
MNXR26532_i: L-1-Pyrroline-3-hydroxy-5-carboxylate:NAD+ oxidoreductase | 2 H2O + NAD(+) + 1-pyrroline-3-hydroxy-5-carboxylate <-> H(+) + NADH(2-) + 4-hydroxy-L-glutamate(1-) | intracellular | 1.5.1.-, 1.5.1.12 | YPTB1723 | -
MNXR54919_i: L-erythro-4-Hydroxyglutamate:NAD+ oxidoreductase | H2O + L-4-hydroxyglutamate semialdehyde + NAD(+) <-> 2 H(+) + NADH(2-) + 4-hydroxy-L-glutamate(1-) | intracellular | 1.5.1.12, 1.5.99.8 | YPTB1723 | -
MNXR32297_i: L-Glutamate 5-semialdehyde:NAD+ oxidoreductase | H2O + L-glutamic 5-semialdehyde zwitterion + NAD(+) <-> 2 H(+) + NADH(2-) + L-glutamate | intracellular | 1.5.1.12 | YPTB1723 | -
MNXR32778_i: ATP:L-glutamate 5-phosphotransferase | ATP + L-glutamate <-> L-gamma-glutamyl phosphate(2-) + ADP | intracellular | 2.7.2.11 | YPTB0904 | -
MNXR2454_i: L-glutamate-5-semialdehyde:NADP+ 5-oxidoreductase (phosphorylating) | H(+) + L-gamma-glutamyl phosphate(2-) + NADPH <-> L-glutamic 5-semialdehyde zwitterion + NADP(+) + phosphate | intracellular | 1.2.1.41 | YPTB0905 | -
MNXR14923_i: 4-Aminobutyraldehyde:NAD+ oxidoreductase | H2O + 4-ammoniobutanal + NADP(+) <-> 2 H(+) + 4-aminobutanoate + NADPH | intracellular | 1.2.1.3 | YPTB2197 | -
MNXR337_i: 4-aminobutanal:NAD+ 1-oxidoreductase | H2O + 4-ammoniobutanal + NAD(+) <-> 2 H(+) + NADH(2-) + 4-aminobutanoate | intracellular | 1.2.1.-, 1.2.1.19, 1.2.1.3 | YPTB2197 | -
MNXR3689_i: N4-Acetylaminobutanal:NAD+ oxidoreductase | 2 H(+) + NADH(2-) + 4-acetamidobutanoate <-> 4-acetamidobutanal + H2O + NAD(+) | intracellular | 1.2.1.3 | YPTB2197 | -
MNXR33559_i: N2-Acetyl-L-ornithine:L-glutamate N-acetyltransferase | L-ornithinium(1+) + N-acetyl-L-glutamate(2-) <-> N(2)-acetyl-L-ornithine zwitterion + L-glutamate | intracellular | 2.3.1.35 | YPTB0109 | -
MNXR437_i: N2-Acetyl-L-ornithine amidohydrolase | H2O + N(2)-acetyl-L-ornithine zwitterion <-> L-ornithinium(1+) + acetate | intracellular | 3.5.1.14, 3.5.1.16 | YPTB0109 | -
MNXR3940_i: Carbamoyl-phosphate:L-ornithine carbamoyltransferase | H(+) + L-citrulline zwitterion + phosphate <-> L-ornithinium(1+) + carbamoyl phosphate(2-) | intracellular | 2.1.3.3 | YPTB0526 | -
MNXR8886_i: N-acetyl-L-citrulline amidohydrolase | H2O + N-acetyl-L-citrullinate <-> L-citrulline zwitterion + acetate | intracellular | 3.5.1.16, 3.5.1.- | YPTB0109 | -
MNXR6538_i: N-Acetylputrescine acetylhydrolase | putrescine + acetate <-> N-acetylputrescinium + H2O | intracellular | 3.5.1.62 | YPTB2797 | -
MNXR783_i: L-Citrulline:L-aspartate ligase (AMP-forming) | H(+) + diphosphate(3-) + AMP + (N(omega)-L-arginino)succinate(1-) <-> L-citrulline zwitterion + ATP + L-aspartate(1-) | intracellular | 6.3.4.5 | YPTB1579 | -
MNXR56693_i: L-proline:(acceptor) oxidoreductase | H(+) + AH2 + (S)-1-pyrroline-5-carboxylate <-> L-proline + an oxidized electron acceptor | intracellular | 1.5.99.8 | YPTB1723 or YPTB3214 | -
MNXR59113_i: R00135 | H2O + a peptide <-> L-proline + a peptide | intracellular | 3.4.11.5 | YPTB1657 | -
MNXR382_i: ATP:N-acetyl-L-glutamate 5-phosphotransferase | ATP + N-acetyl-L-glutamate(2-) <-> N-acetyl-L-gamma-glutamyl phosphate(3-) + ADP | intracellular | 2.7.2.8 | YPTB0111 | -
MNXR879_i: succinyl-CoA:L-arginine N2-succinyltransferase | H(+) + CoA + N(2)-(3-carboxylatopropionyl)-L-arginine(1-) <-> L-argininium(1+) + succinyl-CoA(5-) | intracellular | 2.3.1.109 | YPTB1960 | -
MNXR782_i: 2-(Nomega-L-arginino)succinate arginine-lyase (fumarate-forming) | L-argininium(1+) + fumarate(2-) <-> (N(omega)-L-arginino)succinate(1-) | intracellular | 4.3.2.1 | YPTB0112 | -

Genes: YPTB2942, YPTB2943, YPTB2944, YPTB1579, YPTB0112, YPTB3813, YPTB1434, YPTB3502, YPTB3503, YPTB0024, YPTB1937, YPTB3221, YPTB1723, YPTB0720, YPTB0719, YPTB0526, YPTB3023, YPTB0111, YPTB0110, YPTB3731, YPTB0109, YPTB3214, YPTB1657, YPTB2050, YPTB1241, YPTB3202, YPTB3211, YPTB3210, YPTB1960, YPTB1962, YPTB1959, YPTB1961, YPTB1963, YPTB3232, YPTB0904, YPTB0905, YPTB2197, YPTB2797, YPTB3900, YPTB3739